Unassigned in Rhizobium leguminosarum bv phaseoli 4292
Subsystem of AGORA2 Rhizobium leguminosarum bv phaseoli 4292, a genome-scale metabolic model of Rhizobium leguminosarum bv phaseoli 4292, version 2.01. It holds 5 reactions and 6 genes.

1. Propanoate:CoA ligase (AMP-forming) irreversible
   ATP + proton + Propionate → Propinol adenylate + Diphosphate  (cytosol)
   Genes: RLEG18_RS0117990 or RLEG18_RS0117975 or RLEG18_RS0115790

2. Propinol Adenylate:Coa Ligase (AMP-Forming) Ec:6.2.1.17 Ec:6.2.1.1
   Propinol adenylate + Coenzyme A ⇌ AMP + proton + Propanoyl-CoA  (cytosol)
   Genes: RLEG18_RS0115790 or RLEG18_RS0117975 or RLEG18_RS0117990
   MetaNetX MNXR5630

3. ATP:(R)-Glycerate 3-Phosphotransferase Ec:2.7.1.31
   ATP + D-glycerate → 3-Phospho-D-glycerate + ADP + proton  (cytosol)
   Genes: RLEG18_RS0104645 or RLEG18_RS0123210
   MetaNetX MNXR2756

4. Isocitrate:NADP+ Oxidoreductase (Decarboxylating) Ec:1.1.1.42
   Isocitrate + Nicotinamide adenine dinucleotide phosphate ⇌ oxalatosuccinate(3-) + proton + Nicotinamide adenine dinucleotide phosphate - reduced  (cytosol)
   Genes: RLEG18_RS0107250
   KEGG R01899; MetaNetX MNXR105340

5. Oxalosuccinate:NADP+ Oxidoreductase (Decarboxylating) Ec:1.1.1.42
   oxalatosuccinate(3-) + proton → 2-Oxoglutarate + Carbon dioxide  (cytosol)
   Genes: RLEG18_RS0107250
   KEGG R00268; MetaNetX MNXR105305

Genes: RLEG18_RS0107250, RLEG18_RS0115790, RLEG18_RS0117975, RLEG18_RS0117990, RLEG18_RS0104645, RLEG18_RS0123210